One subsystem of 1316409.3 (emmamglass/Bacterial_Pathogens_GENRE_Database), a genome-scale metabolic model of Streptococcus sp. HSISB1: 4 reactions and 4 genes.
The model file names no subsystems; reactions are grouped by the subsystem or pathway that their identifiers have in BiGG, VMH, KEGG or MetaCyc, so a group may be only a fragment of its pathway.
Identifiers like sgg:SGGBAA2069_c10150 are KEGG genes, often of other species, which seem to stand in for this genome's matching genes.

- H4MPT + L-Serine <=> 5,10-Methylenetetrahydromethanopterin + H2O + Glycine in the cytosol. 5,10-methylenetetrahydromethanopterin:glycine hydroxymethyltransferase (EC 2.1.2.-, 2.1.2.1), encoded by sgg:SGGBAA2069_c10150.
- Glycerone-phosphate + Glyceraldehyde3-phosphate <=> D-fructose-1,6-bisphosphate in the cytosol. Fructose-Bisphosphate Aldolase, Putative (EC 4.1.2.13), encoded by sga:GALLO_0255.
- ATP + D-fructose-6-phosphate <=> ADP + H+ + D-fructose-1,6-bisphosphate in the cytosol. Phosphofructokinase (EC 2.7.1.11), encoded by slu:KE3_0819.
- 7,8-didemethyl-8-hydroxy-5-deazariboflavin + lactyl-(2)-diphospho-(5')-guanosine => 10-[(2S,3S,4R)-5-{[(1S)-1-carboxylatoethyl phosphonato]oxy}-2,3,4-trihydroxypentyl]-8-hydroxy- 2,4-dioxo-2H,3H,4H,10H-pyrimido[4,5-b]quinolin-3-ide + H+ + GMP in the cytosol. (2S)-Lactyl-2-Diphospho-5'-Guanosine:7,8-Didemethyl-8-Hydroxy-5-Deazariboflavin Lactylphosphotransferase (EC 2.7.8.28), encoded by msi:Msm_0974.

Subsystem: Methane metabolism